Ether lipid metabolism in Zobellia galactanivorans (strain DSM 12802 / CIP 106680 / NCIMB 13871 / Dsij)
Subsystem of Path2Models BMID000000140290, a genome-scale metabolic model of Zobellia galactanivorans (strain DSM 12802 / CIP 106680 / NCIMB 13871 / Dsij). It holds 4 reactions and 1 gene.
The model assigns no subsystems; reactions are grouped by the KEGG pathway of their KEGG reaction, so a group may be only a fragment of its pathway. Arrows are two-way because the pipeline did not curate directions.

1. Plasmanylcholine 2-acylhydrolase (MNXR47457_i), EC 3.1.1.4
   1-alkyl-sn-glycero-3-phosphocholine + fatty acid anion <=> 2-acyl-1-alkyl-sn-glycero-3-phosphocholine + H2O  (intracellular)
   Genes: zobellia_3566

2. Acyl-CoA:1-alkyl-sn-glycero-3-phosphocholine O-acyltransferase (MNXR7814_i), EC 2.3.1.23, 2.3.1.63
   1-alkyl-sn-glycero-3-phosphocholine + acyl-CoA <=> CoA + 2-acyl-1-alkyl-sn-glycero-3-phosphocholine  (intracellular)
   Genes: zobellia_3566

3. Plasmenylethanolamine 2-acylhydrolase (MNXR36416_i), EC 3.1.1.4
   1-(alk-1-enyl)-sn-glycero-3-phosphoethanolamine + fatty acid anion <=> 1-(alk-1-enyl)-2-acyl-sn-glycero-3-phosphoethanolamine + H2O  (intracellular)
   Genes: zobellia_3566

4. Acyl-CoA:1-alkenylglycerophosphoethanolamine O-acyltransferase (MNXR26371_i), EC 2.3.1.121
   CoA + 1-(alk-1-enyl)-2-acyl-sn-glycero-3-phosphoethanolamine <=> acyl-CoA + 1-(alk-1-enyl)-sn-glycero-3-phosphoethanolamine  (intracellular)
   Genes: zobellia_3566